beta-Alanine metabolism in Coprococcus sp. CAG:782 (metagenomic species pangenome msp_0668)
Subsystem of Gut microbiome atlas model msp_0668, a genome-scale metabolic model of Coprococcus sp. CAG:782 (metagenomic species pangenome msp_0668). It holds 3 reactions.
The model file names no subsystems; reactions are grouped by the subsystem or pathway that their identifiers have in BiGG, VMH, KEGG or MetaCyc, so a group may be only a fragment of its pathway.

1. L-Aspartate 1-carboxy-lyase (rxn00346), EC 4.1.1.11, 4.1.1.15
   L-Aspartate + H+ => CO2 + beta-Alanine  (cytosol)

2. 3-Aminopropanoate:2-oxoglutarate aminotransferase (rxn00657), EC 2.6.1.19, 2.6.1.55
   2-Oxoglutarate + beta-Alanine <=> L-Glutamate + 3-Oxopropanoate  (cytosol)

3. (R)-Pantoate:beta-alanine ligase (AMP-forming) (rxn01791), EC 6.3.2.1
   ATP + beta-Alanine + Pantoate => PPi + AMP + PAN  (cytosol)